Organism: Rattus norvegicus
Category: Metabolic
Propagated by homology from PW018736

Description
A triglyceride (TG, triacylglycerol, TAG, or triacylglyceride) is an ester derived from glycerol and three fatty acids. Triglycerides are the main constituents of body fat in humans and other animals, as well as vegetable fat. They are also present in the blood to enable the bidirectional transference of adipose fat and blood glucose from the liver, and are a major component of human skin oils (Wikipedia). De novo biosynthesis of triglycerides is also known as the phosphatidic acid pathway, and it is mainly associated with the liver and adipose tissue. All membrane-localized enzymes are coloured dark green in the image. First, dihydroxyacetone phosphate (or glycerone phosphate) from glycolysis is used by the cytosolic enzyme glycerol-3-phosphate dehydrogenase [NAD(+)] to synthesize sn-glycerol 3-phosphate. Second, the mitochondrial outer membrane enzyme glycerol-3-phosphate acyltransferase esterifies an acyl-group to the sn-1 position of sn-glycerol 3-phosphate to form 1-acyl-sn-glycerol 3-phosphate (lysophosphatidic acid or LPA). The next three steps are localized to the endoplasmic reticulum membrane. The enzyme 1-acyl-sn-glycerol-3-phosphate acyltransferase converts LPA into phosphatidic acid (1,2-diacyl-sn-glycerol 3-phosphate) by esterifying an acyl-group to the sn-2 position of the glycerol backbone. Next, magnesium-dependent phosphatidate phosphatase catalyzes the conversion of phosphatidic acid into diacylglycerol. Last, the enzyme diacylglycerol O-acyltransferase synthesizes triacylglycerol from diacylglycerol and a fatty acyl-CoA.

Proteins
Glycerol-3-phosphate dehydrogenase [NAD(+)] (Gpd1l, D3ZAP9); Glycerol-3-phosphate acyltransferase 2, mitochondrial (Gpat2, D3ZI76); 1-acylglycerol-3-phosphate O-acyltransferase 1; Lipin 2; Diacylglycerol O-acyltransferase 1 (Dgat1, Q9ERM3)

Metabolites
Coenzyme A; DG(16:0/20:1(11Z)/0:0); Dihydroxyacetone phosphate; Glycerol 3-phosphate; Gondoyl-CoA; Hydrogen Ion; LPA(16:0/0:0); Meadoyl-CoA; NAD; NADH; PA(16:0/20:1(11Z)); Palmityl-CoA; Phosphate; TG(16:0/20:1(11Z)/20:3(5Z,8Z,11Z)); Water

Reactions
1. NADH + Dihydroxyacetone phosphate + Hydrogen Ion => NAD + Glycerol 3-phosphate; catalyst: Glycerol-3-phosphate dehydrogenase [NAD(+)], cytoplasmic (Gpd1l)
2. Palmityl-CoA + Glycerol 3-phosphate => Coenzyme A + LPA(16:0/0:0); catalyst: Glycerol-3-phosphate acyltransferase 2, mitochondrial (Gpat2)
3. Transport: LPA(16:0/0:0) [Mitochondrial Outer Membrane] => LPA(16:0/0:0) [Endoplasmic Reticulum Membrane]
4. Gondoyl-CoA + LPA(16:0/0:0) => Coenzyme A + PA(16:0/20:1(11Z)); catalyst: 1-acylglycerol-3-phosphate O-acyltransferase 1
5. Water + PA(16:0/20:1(11Z)) => DG(16:0/20:1(11Z)/0:0) + Phosphate; catalyst: Lipin 2
6. DG(16:0/20:1(11Z)/0:0) + Meadoyl-CoA => Coenzyme A + TG(16:0/20:1(11Z)/20:3(5Z,8Z,11Z)); catalyst: Diacylglycerol O-acyltransferase (Dgat1)

Linked pathways
Glycolysis via Dihydroxyacetone phosphate

Pathway: De Novo Triacylglycerol Biosynthesis TG(16:0/20:1(11Z)/20:3(5Z,8Z,11Z)) (SMP0089351, PW090371)